A KEGG organism pathway
Organism: Leptotrichia mesophila (Prokaryotes > Bacteria > Fusobacteriota > Leptotrichia)
Derived from the reference map by orthology, which does not show that the pathway is active here.
Only part of this genome's gene assignments is listed here. (part 2 of 3)

## Reaction sequence 18 (genes listed for only part of it)
8) Cobalt-precorrin 5B <=> Cobalt-precorrin 6. Cobalt-precorrin 5B + S-Adenosyl-L-methionine <=> Cobalt-precorrin 6 + S-Adenosyl-L-homocysteine (R07773, EC 2.1.1.195). Catalysed by cobalt-precorrin-5B (C1)-methyltransferase: cbiD (AB8B23_11610).
9) Cobalt-precorrin 6 <=> Cobalt-dihydro-precorrin 6. Cobalt-precorrin 6 + NADH + H+ <=> Cobalt-dihydro-precorrin 6 + NAD+ (R05812, EC 1.3.1.106). Catalysed by precorrin-6A/cobalt-precorrin-6A reductase: cobK (AB8B23_02080).
10) Cobalt-dihydro-precorrin 6 <=> Cobalt-precorrin 7. Reaction R07774.
11) Cobalt-precorrin 7 <=> Cobalt-precorrin 8. Cobalt-precorrin 7 + S-Adenosyl-L-methionine <=> Cobalt-precorrin 8 + S-Adenosyl-L-homocysteine (R07775, EC 2.1.1.289). Catalysed by cobalt-precorrin-7 (C5)-methyltransferase: cbiE (AB8B23_02865).
12) Cobalt-precorrin 8 <=> Cobyrinate. Reaction R05814.
13) Cobyrinate <=> Cob(II)yrinate a,c diamide. Cobyrinate + 2 L-Glutamine + 2 ATP + 2 H2O <=> Cob(II)yrinate a,c diamide + 2 L-Glutamate + 2 ADP + 2 Orthophosphate (R05815, EC 6.3.5.11). Catalysed by cobyrinic acid a,c-diamide synthase: AB8B23_11620.

## Reaction sequence 19 (genes listed for only part of it)
1) L-Aspartate <=> 4-Phospho-L-aspartate. Reaction R00480.
2) 4-Phospho-L-aspartate <=> L-Aspartate 4-semialdehyde. Reaction R02291.
3) L-Aspartate 4-semialdehyde <=> (2S,4S)-4-Hydroxy-2,3,4,5-tetrahydrodipicolinate. L-Aspartate 4-semialdehyde + Pyruvate <=> (2S,4S)-4-Hydroxy-2,3,4,5-tetrahydrodipicolinate + H2O (R10147, EC 4.3.3.7). Catalysed by 4-hydroxy-tetrahydrodipicolinate synthase: dapA (AB8B23_03845).
4) (2S,4S)-4-Hydroxy-2,3,4,5-tetrahydrodipicolinate <=> 2,3,4,5-Tetrahydrodipicolinate. 2,3,4,5-Tetrahydrodipicolinate + NAD+ + H2O <=> (2S,4S)-4-Hydroxy-2,3,4,5-tetrahydrodipicolinate + NADH + H+ (R04198, EC 1.17.1.8). Catalysed by 4-hydroxy-tetrahydrodipicolinate reductase: dapB (AB8B23_09195). Alternatively: 2,3,4,5-Tetrahydrodipicolinate + NADP+ + H2O <=> (2S,4S)-4-Hydroxy-2,3,4,5-tetrahydrodipicolinate + NADPH + H+ (R04199, EC 1.17.1.8). Catalysed by 4-hydroxy-tetrahydrodipicolinate reductase: dapB.
5) 2,3,4,5-Tetrahydrodipicolinate <=> N-Acetyl-L-2-amino-6-oxopimelate. 2,3,4,5-Tetrahydrodipicolinate + Acetyl-CoA + H2O <=> N-Acetyl-L-2-amino-6-oxopimelate + CoA (R04364, EC 2.3.1.89). Catalysed by tetrahydrodipicolinate N-acetyltransferase: dapD (AB8B23_10270).
6) N-Acetyl-L-2-amino-6-oxopimelate <=> N6-Acetyl-LL-2,6-diaminoheptanedioate. Reaction R04467.
7) N6-Acetyl-LL-2,6-diaminoheptanedioate <=> LL-2,6-Diaminoheptanedioate. Reaction R02733.
8) LL-2,6-Diaminoheptanedioate <=> meso-2,6-Diaminoheptanedioate (R02735, EC 5.1.1.7). Catalysed by diaminopimelate epimerase: dapF (AB8B23_03840).
9) meso-2,6-Diaminoheptanedioate <=> L-Lysine. meso-2,6-Diaminoheptanedioate <=> L-Lysine + CO2 (R00451, EC 4.1.1.20). Catalysed by diaminopimelate decarboxylase: lysA (AB8B23_03825).

## Reaction sequence 20 (genes listed for only part of it)
1) L-Glutamate <=> L-Glutamyl-tRNA(Glu). tRNA(Glu) + L-Glutamate + ATP <=> L-Glutamyl-tRNA(Glu) + Diphosphate + AMP (R05578, EC 6.1.1.17). Catalysed by glutamyl-tRNA synthetase: gltX (AB8B23_05775).
2) L-Glutamyl-tRNA(Glu) <=> (S)-4-Amino-5-oxopentanoate. L-Glutamyl-tRNA(Glu) + NADPH + H+ <=> (S)-4-Amino-5-oxopentanoate + tRNA(Glu) + NADP+ (R04109, EC 1.2.1.70). Catalysed by glutamyl-tRNA reductase: hemA (AB8B23_11810).
3) (S)-4-Amino-5-oxopentanoate <=> 5-Aminolevulinate. 5-Aminolevulinate <=> (S)-4-Amino-5-oxopentanoate (R02272, EC 5.4.3.8). Catalysed by glutamate-1-semialdehyde 2,1-aminomutase: hemL (AB8B23_06945).
4) 5-Aminolevulinate <=> Porphobilinogen. 2 5-Aminolevulinate <=> Porphobilinogen + 2 H2O (R00036, EC 4.2.1.24). Catalysed by porphobilinogen synthase: hemB (AB8B23_09960).
5) Porphobilinogen <=> Hydroxymethylbilane. 4 Porphobilinogen + H2O <=> Hydroxymethylbilane + 4 Ammonia (R00084, EC 2.5.1.61). Catalysed by hydroxymethylbilane synthase: hemC (AB8B23_11805).
6) Hydroxymethylbilane <=> Uroporphyrinogen III. Hydroxymethylbilane <=> Uroporphyrinogen III + H2O (R03165, EC 4.2.1.75). Catalysed by uroporphyrinogen III methyltransferase / synthase: cobA.
7) Uroporphyrinogen III <=> Coproporphyrinogen III. Reaction R03197.
8) Coproporphyrinogen III <=> Protoporphyrinogen IX. Reaction R03220 or R06895.
9) Protoporphyrinogen IX <=> Protoporphyrin. Reaction R03222 or R09489 or R12605.
10) Protoporphyrin <=> Heme. Reaction R00310.

## Reaction sequence 21 (genes listed for only part of it)
1) Malonyl-[acyl-carrier protein] <=> Malonyl-[acp] methyl ester. Reaction R09543.
2) Malonyl-[acp] methyl ester <=> 3-Ketoglutaryl-[acp] methyl ester. Malonyl-[acp] methyl ester + Malonyl-[acyl-carrier protein] <=> 3-Ketoglutaryl-[acp] methyl ester + CO2 + Acyl-carrier protein (R10115, EC 2.3.1.179). Catalysed by 3-oxoacyl-[acyl-carrier-protein] synthase II: fabF.
3) 3-Ketoglutaryl-[acp] methyl ester <=> 3-Hydroxyglutaryl-[acp] methyl ester. 3-Ketoglutaryl-[acp] methyl ester + NADPH + H+ <=> 3-Hydroxyglutaryl-[acp] methyl ester + NADP+ (R10116, EC 1.1.1.100). Catalysed by 3-oxoacyl-[acyl-carrier protein] reductase: fabG.
4) 3-Hydroxyglutaryl-[acp] methyl ester <=> Enoylglutaryl-[acp] methyl ester. 3-Hydroxyglutaryl-[acp] methyl ester <=> Enoylglutaryl-[acp] methyl ester + H2O (R10117, EC 4.2.1.59). Catalysed by 3-hydroxyacyl-[acyl-carrier-protein] dehydratase: fabZ.
5) Enoylglutaryl-[acp] methyl ester <=> Glutaryl-[acp] methyl ester. Reaction R10118.
6) Glutaryl-[acp] methyl ester <=> 3-Ketopimeloyl-[acp] methyl ester. Glutaryl-[acp] methyl ester + Malonyl-[acyl-carrier protein] <=> 3-Ketopimeloyl-[acp] methyl ester + CO2 + Acyl-carrier protein (R10119, EC 2.3.1.179). Catalysed by 3-oxoacyl-[acyl-carrier-protein] synthase II: fabF.
7) 3-Ketopimeloyl-[acp] methyl ester <=> 3-Hydroxypimeloyl-[acp] methyl ester. 3-Ketopimeloyl-[acp] methyl ester + NADPH + H+ <=> 3-Hydroxypimeloyl-[acp] methyl ester + NADP+ (R10120, EC 1.1.1.100). Catalysed by 3-oxoacyl-[acyl-carrier protein] reductase: fabG.
8) 3-Hydroxypimeloyl-[acp] methyl ester <=> Enoylpimeloyl-[acp] methyl ester. 3-Hydroxypimeloyl-[acp] methyl ester <=> Enoylpimeloyl-[acp] methyl ester + H2O (R10121, EC 4.2.1.59). Catalysed by 3-hydroxyacyl-[acyl-carrier-protein] dehydratase: fabZ.
9) Enoylpimeloyl-[acp] methyl ester <=> Pimeloyl-[acyl-carrier protein] methyl ester. Reaction R10122.
10) Pimeloyl-[acyl-carrier protein] methyl ester <=> Pimeloyl-[acyl-carrier protein]. Reaction R09725.

## Reaction sequence 22 (genes listed for only part of it)
1) Uroporphyrinogen III <=> Precorrin 2. Reaction R03194 (cobA), as in step 1 of reaction sequence 18.
2) Precorrin 2 <=> Precorrin 3A. S-Adenosyl-L-methionine + Precorrin 2 <=> S-Adenosyl-L-homocysteine + Precorrin 3A + H+ (R03948, EC 2.1.1.130). Catalysed by precorrin-2/cobalt-factor-2 C20-methyltransferase: cobI.
3) Precorrin 3A <=> Precorrin 3B. Reaction R05217.
4) Precorrin 3B <=> Precorrin 4. S-Adenosyl-L-methionine + Precorrin 3B <=> S-Adenosyl-L-homocysteine + Precorrin 4 (R05180, EC 2.1.1.131). Catalysed by precorrin-3B C17-methyltransferase / cobalt-factor III methyltransferase: cobJ.
5) Precorrin 4 <=> Precorrin 5. S-Adenosyl-L-methionine + Precorrin 4 <=> S-Adenosyl-L-homocysteine + Precorrin 5 (R05181, EC 2.1.1.133). Catalysed by precorrin-4/cobalt-precorrin-4 C11-methyltransferase: cobM.
6) Precorrin 5 <=> Precorrin 6X. Reaction R05219.
7) Precorrin 6X <=> Precorrin 6Y. Precorrin 6Y + NADP+ <=> Precorrin 6X + NADPH + H+ (R05150, EC 1.3.1.54). Catalysed by precorrin-6A/cobalt-precorrin-6A reductase: cobK.
8) Precorrin 6Y <=> Precorrin 8X. Reaction R05149.
9) Precorrin 8X <=> Hydrogenobyrinate. Reaction R05177.
10) Hydrogenobyrinate <=> Hydrogenobyrinate a,c diamide. Hydrogenobyrinate + 2 L-Glutamine + 2 ATP + 2 H2O <=> Hydrogenobyrinate a,c diamide + 2 Orthophosphate + 2 L-Glutamate + 2 ADP (R05224, EC 6.3.5.9). Catalysed by cobyrinic acid a,c-diamide synthase: AB8B23_11620.
11) Hydrogenobyrinate a,c diamide <=> Cob(II)yrinate a,c diamide. Reaction R05227.

## Reaction sequence 23 (genes listed for only part of it)
1) Phosphoenolpyruvate + D-Erythrose 4-phosphate <=> 2-Dehydro-3-deoxy-D-arabino-heptonate 7-phosphate. Phosphoenolpyruvate + D-Erythrose 4-phosphate + H2O <=> 2-Dehydro-3-deoxy-D-arabino-heptonate 7-phosphate + Orthophosphate (R01826, EC 2.5.1.54). Catalysed by 3-deoxy-7-phosphoheptulonate synthase: aroF (AB8B23_10060).
2) 2-Dehydro-3-deoxy-D-arabino-heptonate 7-phosphate <=> 3-Dehydroquinate. 2-Dehydro-3-deoxy-D-arabino-heptonate 7-phosphate <=> 3-Dehydroquinate + Orthophosphate (R03083, EC 4.2.3.4). Catalysed by 3-dehydroquinate synthase: aroB (AB8B23_10040).
3) 3-Dehydroquinate <=> 3-Dehydroshikimate. 3-Dehydroquinate <=> 3-Dehydroshikimate + H2O (R03084, EC 4.2.1.10). Catalysed by 3-dehydroquinate dehydratase II: aroQ (AB8B23_04335).
4) 3-Dehydroshikimate <=> Shikimate. Reaction R02413.
5) Shikimate <=> Shikimate 3-phosphate. Reaction R02412.
6) Shikimate 3-phosphate <=> 5-O-(1-Carboxyvinyl)-3-phosphoshikimate. Phosphoenolpyruvate + Shikimate 3-phosphate <=> Orthophosphate + 5-O-(1-Carboxyvinyl)-3-phosphoshikimate (R03460, EC 2.5.1.19). Catalysed by 3-phosphoshikimate 1-carboxyvinyltransferase: aroA (AB8B23_10025).
7) 5-O-(1-Carboxyvinyl)-3-phosphoshikimate <=> Chorismate. 5-O-(1-Carboxyvinyl)-3-phosphoshikimate <=> Chorismate + Orthophosphate (R01714, EC 4.2.3.5). Catalysed by chorismate synthase: aroC (AB8B23_10015).

## Reaction sequence 24 (genes listed for only part of it)
1) IMP <=> Xanthosine 5'-phosphate. IMP + NAD+ + H2O <=> Xanthosine 5'-phosphate + NADH + H+ (R01130, EC 1.1.1.205). Catalysed by IMP dehydrogenase: guaB (AB8B23_04250).
2) Xanthosine 5'-phosphate <=> GMP. ATP + Xanthosine 5'-phosphate + Ammonia <=> AMP + Diphosphate + GMP (R01230, EC 6.3.5.2). Catalysed by GMP synthase (glutamine-hydrolysing): guaA (AB8B23_01435). Alternatively: ATP + Xanthosine 5'-phosphate + L-Glutamine + H2O <=> AMP + Diphosphate + GMP + L-Glutamate (R01231, EC 6.3.5.2). Catalysed by GMP synthase (glutamine-hydrolysing): guaA.
3) GMP <=> GDP. ATP + GMP <=> ADP + GDP (R00332, EC 2.7.4.8). Catalysed by guanylate kinase: gmk (AB8B23_01995).
4) GDP <=> GTP. Reaction R00330.

## Reaction sequence 25 (genes listed for only part of it)
1) ADP <=> dADP. dADP + Thioredoxin disulfide + H2O <=> Thioredoxin + ADP (R02017, EC 1.17.4.1). Catalysed by ribonucleoside-diphosphate reductase alpha chain: nrdE (AB8B23_05105); ribonucleoside-diphosphate reductase beta chain: nrdF (AB8B23_05135).
2) dADP <=> dATP. Reaction R01137.
3) New starting compound: GDP <=> dGDP. dGDP + Thioredoxin disulfide + H2O <=> GDP + Thioredoxin (R02019, EC 1.17.4.1). Catalysed by ribonucleoside-diphosphate reductase alpha chain: nrdE; ribonucleoside-diphosphate reductase beta chain: nrdF.
4) dGDP <=> dGTP. Reaction R01857.
5) New starting compound: CDP <=> dCDP. dCDP + Thioredoxin disulfide + H2O <=> Thioredoxin + CDP (R02024, EC 1.17.4.1). Catalysed by ribonucleoside-diphosphate reductase alpha chain: nrdE; ribonucleoside-diphosphate reductase beta chain: nrdF.
6) dCDP <=> dCTP. Reaction R02326.
7) New starting compound: UDP <=> dUDP. dUDP + Thioredoxin disulfide + H2O <=> Thioredoxin + UDP (R02018, EC 1.17.4.1). Catalysed by ribonucleoside-diphosphate reductase alpha chain: nrdE; ribonucleoside-diphosphate reductase beta chain: nrdF.
8) dUDP <=> dUTP. Reaction R02331.

## Reaction sequence 26 (genes listed for only part of it)
1) Acetyl-CoA <=> Acetoacetyl-CoA. Reaction R00238.
2) Acetoacetyl-CoA + Acetyl-CoA <=> (S)-3-Hydroxy-3-methylglutaryl-CoA. Reaction R01978.
3) (S)-3-Hydroxy-3-methylglutaryl-CoA <=> (R)-Mevalonate. Reaction R02082.
4) (R)-Mevalonate <=> (R)-5-Phosphomevalonate. ATP + (R)-Mevalonate <=> ADP + (R)-5-Phosphomevalonate (R02245, EC 2.7.1.36). Catalysed by mevalonate kinase: mvk (AB8B23_11170).
5) (R)-5-Phosphomevalonate <=> (R)-5-Diphosphomevalonate. ATP + (R)-5-Phosphomevalonate <=> ADP + (R)-5-Diphosphomevalonate (R03245, EC 2.7.4.2). Catalysed by phosphomevalonate kinase: AB8B23_04295.
6) (R)-5-Diphosphomevalonate <=> Isopentenyl diphosphate. ATP + (R)-5-Diphosphomevalonate <=> ADP + Orthophosphate + Isopentenyl diphosphate + CO2 (R01121, EC 4.1.1.33). Catalysed by diphosphomevalonate decarboxylase: mvaD (AB8B23_11165).
7) Isopentenyl diphosphate <=> Dimethylallyl diphosphate (R01123, EC 5.3.3.2). Catalysed by isopentenyl-diphosphate Delta-isomerase: fni (AB8B23_04290).

## Reaction sequence 27 (genes listed for only part of it)
1) AMP <=> IMP. Reaction R00181.
2) IMP <=> Inosine. IMP + H2O <=> Inosine + Orthophosphate (R01126, EC 3.1.3.5). Catalysed by 5'-nucleotidase / UDP-sugar diphosphatase: nadN (AB8B23_11280).
3) From the substrate of step 1: AMP <=> Adenosine. AMP + H2O <=> Adenosine + Orthophosphate (R00183, EC 3.1.3.5). Catalysed by 5'-nucleotidase / UDP-sugar diphosphatase: nadN.
4) Adenosine <=> Inosine. Adenosine + H2O <=> Inosine + Ammonia (R01560, EC 3.5.4.4). Catalysed by purine-nucleoside/S-methyl-5'-thioadenosine phosphorylase / adenosine deaminase: pgeF (AB8B23_02900).
5) Inosine <=> Hypoxanthine. Inosine + Orthophosphate <=> Hypoxanthine + alpha-D-Ribose 1-phosphate (R01863, EC 2.4.2.1). Catalysed by purine-nucleoside phosphorylase: deoD (AB8B23_07620); purine-nucleoside/S-methyl-5'-thioadenosine phosphorylase / adenosine deaminase: pgeF.
6) Hypoxanthine <=> Xanthine. Reaction R01768 or R01769.
7) Xanthine <=> Urate. Reaction R02103 or R02107.

## Reaction sequence 28 (genes listed for only part of it)
1) Ammonia <=> L-Glutamine. ATP + L-Glutamate + Ammonia <=> ADP + Orthophosphate + L-Glutamine (R00253, EC 6.3.1.2). Catalysed by glutamine synthetase: AB8B23_08715.
2) L-Glutamine <=> Carbamoyl phosphate. 2 ATP + L-Glutamine + HCO3- + H2O <=> 2 ADP + Orthophosphate + L-Glutamate + Carbamoyl phosphate (R00575, EC 6.3.5.5). Catalysed by carbamoyl-phosphate synthase large subunit: carB (AB8B23_08295); carbamoyl-phosphate synthase small subunit: carA (AB8B23_08300).
3) Carbamoyl phosphate <=> L-Citrulline. Carbamoyl phosphate + L-Ornithine <=> Orthophosphate + L-Citrulline (R01398, EC 2.1.3.3). Catalysed by ornithine carbamoyltransferase: argF (AB8B23_09260).
4) L-Citrulline <=> N-(L-Arginino)succinate. Reaction R01954.
5) N-(L-Arginino)succinate <=> L-Arginine. N-(L-Arginino)succinate <=> Fumarate + L-Arginine (R01086, EC 4.3.2.1). Catalysed by argininosuccinate lyase: argH (AB8B23_04965).
6) L-Arginine <=> CO2 + Ammonia. Reaction R13308.

## Reaction sequence 29 (genes listed for only part of it)
1) L-Arginine <=> Agmatine. Reaction R00566.
2) Agmatine <=> Putrescine. Agmatine + H2O <=> Putrescine + Urea (R01157, EC 3.5.3.11). Catalysed by agmatinase: speB (AB8B23_08675).
3) New starting compound: S-Adenosyl-L-methionine <=> S-Adenosylmethioninamine. S-Adenosyl-L-methionine + H+ <=> S-Adenosylmethioninamine + CO2 (R00178, EC 4.1.1.50). Catalysed by S-adenosylmethionine decarboxylase: speD (AB8B23_08695).
4) S-Adenosylmethioninamine + Putrescine <=> Spermidine. S-Adenosylmethioninamine + Putrescine <=> 5'-Methylthioadenosine + Spermidine (R01920, EC 2.5.1.16). Catalysed by spermidine synthase: speE (AB8B23_08680).

## Reaction sequence 30 (genes listed for only part of it)
1) Sedoheptulose 7-phosphate <=> D-glycero-beta-D-manno-Heptose 7-phosphate (R05645, EC 5.3.1.28). Catalysed by D-sedoheptulose 7-phosphate isomerase: gmhA (AB8B23_04640).
2) D-glycero-beta-D-manno-Heptose 7-phosphate <=> D-glycero-beta-D-manno-Heptose 1,7-bisphosphate. ATP + D-glycero-beta-D-manno-Heptose 7-phosphate <=> ADP + D-glycero-beta-D-manno-Heptose 1,7-bisphosphate (R05646, EC 2.7.1.167). Catalysed by D-glycero-beta-D-manno-heptose-7-phosphate kinase: rfaE1 (AB8B23_09310).
3) D-glycero-beta-D-manno-Heptose 1,7-bisphosphate <=> D-glycero-beta-D-manno-Heptose 1-phosphate. Reaction R05647.
4) D-glycero-beta-D-manno-Heptose 1-phosphate <=> ADP-D-glycero-beta-D-manno-heptose. ATP + D-glycero-beta-D-manno-Heptose 1-phosphate <=> Diphosphate + ADP-D-glycero-beta-D-manno-heptose (R05644, EC 2.7.7.70). Catalysed by D-glycero-beta-D-manno-heptose 1-phosphate adenylyltransferase: rfaE2 (AB8B23_10475).
5) ADP-D-glycero-beta-D-manno-heptose <=> ADP-L-glycero-beta-D-manno-heptose. Reaction R05176.

## Reaction sequence 31 (genes listed for only part of it)
1) Tetrahydrofolate <=> 5,10-Methylenetetrahydrofolate. 5,10-Methylenetetrahydrofolate + Glycine + H2O <=> Tetrahydrofolate + L-Serine (R00945, EC 2.1.2.1). Catalysed by glycine hydroxymethyltransferase: glyA (AB8B23_04140).
2) 5,10-Methylenetetrahydrofolate <=> 5,10-Methenyltetrahydrofolate. 5,10-Methylenetetrahydrofolate + NADP+ <=> 5,10-Methenyltetrahydrofolate + NADPH (R01220, EC 1.5.1.5). Catalysed by methylenetetrahydrofolate dehydrogenase (NADP+) / methenyltetrahydrofolate cyclohydrolase: folD (AB8B23_11400).
3) 5,10-Methenyltetrahydrofolate <=> 10-Formyltetrahydrofolate. 5,10-Methenyltetrahydrofolate + H2O <=> 10-Formyltetrahydrofolate + H+ (R01655, EC 3.5.4.9). Catalysed by methylenetetrahydrofolate dehydrogenase (NADP+) / methenyltetrahydrofolate cyclohydrolase: folD.
4) 10-Formyltetrahydrofolate <=> Tetrahydrofolate. Reaction R00943.

## Reaction sequence 32 (genes listed for only part of it)
1) Pyruvate <=> (R)-2-Methylmalate. Reaction R07399.
2) (R)-2-Methylmalate <=> 2-Methylmaleate. (R)-2-Methylmalate <=> 2-Methylmaleate + H2O (R03896, EC 4.2.1.35). Catalysed by 3-isopropylmalate/(R)-2-methylmalate dehydratase large subunit: leuC; 3-isopropylmalate/(R)-2-methylmalate dehydratase small subunit: leuD.
3) 2-Methylmaleate <=> D-erythro-3-Methylmalate. 2-Methylmaleate + H2O <=> D-erythro-3-Methylmalate (R03898, EC 4.2.1.35). Catalysed by 3-isopropylmalate/(R)-2-methylmalate dehydratase large subunit: leuC; 3-isopropylmalate/(R)-2-methylmalate dehydratase small subunit: leuD.
4) D-erythro-3-Methylmalate <=> 2-Oxobutanoate. 2-Oxobutanoate + CO2 + NADH + H+ <=> D-erythro-3-Methylmalate + NAD+ (R00994, EC 1.1.1.85). Catalysed by 3-isopropylmalate dehydrogenase: leuB.

## Reaction sequence 33 (genes listed for only part of it)
1) Acetyl-CoA <=> Malonyl-CoA. ATP + Acetyl-CoA + HCO3- <=> ADP + Orthophosphate + Malonyl-CoA (R00742, EC 6.4.1.2). Catalysed by acetyl-CoA carboxylase, biotin carboxylase subunit: accC (AB8B23_02385); acetyl-CoA carboxylase carboxyl transferase subunit alpha: AB8B23_09675; acetyl-CoA carboxylase carboxyl transferase subunit beta: accD (AB8B23_09680); acetyl-CoA carboxylase biotin carboxyl carrier protein: accB (AB8B23_11395).
2) Malonyl-CoA <=> Malonyl-[acyl-carrier protein]. Malonyl-CoA + Acyl-carrier protein <=> CoA + Malonyl-[acyl-carrier protein] (R01626, EC 2.3.1.39). Catalysed by [acyl-carrier-protein] S-malonyltransferase: fabD (AB8B23_09355).
3) From the substrate of step 1: Acetyl-CoA <=> Acetyl-[acyl-carrier protein]. Reaction R01624.
4) Acetyl-[acyl-carrier protein] + Malonyl-[acyl-carrier protein] <=> Acetoacetyl-[acp]. Reaction R04355 (fabF), as in step 1 of reaction sequence 1.

## Reaction sequence 34 (genes listed for only part of it)
1) UDP <=> dUDP. Reaction R02018 (nrdE, nrdF), as in step 7 of reaction sequence 25.
2) dUDP <=> dUTP. Reaction R02331.
3) dUTP <=> dUMP. Reaction R02100.
4) dUMP <=> dTMP. dUMP + 5,10-Methylenetetrahydrofolate <=> Dihydrofolate + dTMP (R02101, EC 2.1.1.45). Catalysed by thymidylate synthase: thyA (AB8B23_09035).
5) dTMP <=> dTDP. ATP + dTMP <=> ADP + dTDP (R02094, EC 2.7.4.9). Catalysed by dTMP kinase: AB8B23_06530.
6) dTDP <=> dTTP. Reaction R02093.

## Reaction sequence 35 (genes listed for only part of it)
1) IMP <=> N6-(1,2-Dicarboxyethyl)-AMP. GTP + IMP + L-Aspartate <=> GDP + Orthophosphate + N6-(1,2-Dicarboxyethyl)-AMP (R01135, EC 6.3.4.4). Catalysed by adenylosuccinate synthase: AB8B23_04350.
2) N6-(1,2-Dicarboxyethyl)-AMP <=> AMP. N6-(1,2-Dicarboxyethyl)-AMP <=> Fumarate + AMP (R01083, EC 4.3.2.2). Catalysed by adenylosuccinate lyase: purB.
3) AMP => ADP. Reaction R00127 or R00333.
4) ADP <=> ATP. Reaction R00331.

## Reaction sequence 36 (genes listed for only part of it)
1) Phosphoenolpyruvate <=> Oxaloacetate. Orthophosphate + Oxaloacetate <=> H2O + Phosphoenolpyruvate + CO2 (R00345, EC 4.1.1.31). Catalysed by phosphoenolpyruvate carboxylase: ppc (AB8B23_01580).
2) Oxaloacetate <=> L-Aspartate. Reaction R00355.
3) L-Aspartate <=> Oxaloacetate. Reaction R00355.
4) Oxaloacetate <=> Phosphoenolpyruvate. ATP + Oxaloacetate <=> ADP + Phosphoenolpyruvate + CO2 (R00341, EC 4.1.1.49). Catalysed by phosphoenolpyruvate carboxykinase (ATP): pckA (AB8B23_00085).

## Reaction sequence 37 (genes listed for only part of it)
1) GMP <=> Guanosine. GMP + H2O <=> Guanosine + Orthophosphate (R01227, EC 3.1.3.5). Catalysed by 5'-nucleotidase / UDP-sugar diphosphatase: nadN.
2) Guanosine <=> Guanine. Guanosine + Orthophosphate <=> Guanine + alpha-D-Ribose 1-phosphate (R02147, EC 2.4.2.1). Catalysed by purine-nucleoside phosphorylase: deoD; purine-nucleoside/S-methyl-5'-thioadenosine phosphorylase / adenosine deaminase: pgeF.
3) Guanine <=> Xanthine. Reaction R01676.
4) Xanthine <=> Urate. Reaction R02103 or R02107.

## Further reactions
- Acetaldehyde <=> Acetyl-CoA. Acetaldehyde + CoA + NAD+ <=> Acetyl-CoA + NADH + H+ (R00228, EC 1.2.1.10). Catalysed by acetaldehyde dehydrogenase / alcohol dehydrogenase: adhE (AB8B23_02205).
- GTP <=> Formamidopyrimidine nucleoside triphosphate. GTP + H2O <=> Formamidopyrimidine nucleoside triphosphate (R00428, EC 3.5.4.16). Catalysed by GTP cyclohydrolase IA: folE (AB8B23_06490).
- Formamidopyrimidine nucleoside triphosphate <=> 2,5-Diaminopyrimidine nucleoside triphosphate. Formamidopyrimidine nucleoside triphosphate + H2O <=> 2,5-Diaminopyrimidine nucleoside triphosphate + Formate (R05046, EC 3.5.4.16). Catalysed by GTP cyclohydrolase IA: folE.
- 2,5-Diaminopyrimidine nucleoside triphosphate <=> 2,5-Diamino-6-(5'-triphosphoryl-3',4'-trihydroxy-2'-oxopentyl)-amino-4-oxopyrimidine (R05048, EC 3.5.4.16). Catalysed by GTP cyclohydrolase IA: folE.
- 2,5-Diamino-6-(5'-triphosphoryl-3',4'-trihydroxy-2'-oxopentyl)-amino-4-oxopyrimidine <=> 7,8-Dihydroneopterin 3'-triphosphate. 7,8-Dihydroneopterin 3'-triphosphate + H2O <=> 2,5-Diamino-6-(5'-triphosphoryl-3',4'-trihydroxy-2'-oxopentyl)-amino-4-oxopyrimidine (R04639, EC 3.5.4.16). Catalysed by GTP cyclohydrolase IA: folE.
- 7,8-Dihydroneopterin <=> 6-(Hydroxymethyl)-7,8-dihydropterin. 7,8-Dihydroneopterin <=> Glycolaldehyde + 6-(Hydroxymethyl)-7,8-dihydropterin (R03504, EC 4.1.2.25). Catalysed by 7,8-dihydroneopterin aldolase/epimerase/oxygenase: folB (AB8B23_06500).
- 6-(Hydroxymethyl)-7,8-dihydropterin <=> 6-Hydroxymethyl-7,8-dihydropterin diphosphate. ATP + 6-(Hydroxymethyl)-7,8-dihydropterin <=> AMP + 6-Hydroxymethyl-7,8-dihydropterin diphosphate (R03503, EC 2.7.6.3). Catalysed by 2-amino-4-hydroxy-6-hydroxymethyldihydropteridine diphosphokinase: folK (AB8B23_06495).
- 6-(Hydroxymethyl)-7,8-dihydropterin <=> Dihydropteroate. 6-(Hydroxymethyl)-7,8-dihydropterin + 4-Aminobenzoate <=> Dihydropteroate + H2O (R03066, EC 2.5.1.15). Catalysed by dihydropteroate synthase: folP (AB8B23_06460).
- 6-Hydroxymethyl-7,8-dihydropterin diphosphate <=> Dihydropteroate. 6-Hydroxymethyl-7,8-dihydropterin diphosphate + 4-Aminobenzoate <=> Diphosphate + Dihydropteroate (R03067, EC 2.5.1.15). Catalysed by dihydropteroate synthase: folP.
- L-Methionine <=> S-Adenosyl-L-methionine. Orthophosphate + Diphosphate + S-Adenosyl-L-methionine <=> ATP + L-Methionine + H2O (R00177, EC 2.5.1.6). Catalysed by S-adenosylmethionine synthetase: metK (AB8B23_07310).
- 5'-Methylthioadenosine <=> S-Methyl-5-thio-D-ribose 1-phosphate. 5'-Methylthioadenosine + Orthophosphate <=> Adenine + S-Methyl-5-thio-D-ribose 1-phosphate (R01402, EC 2.4.2.28). Catalysed by purine-nucleoside/S-methyl-5'-thioadenosine phosphorylase / adenosine deaminase: pgeF.
- L-Lysine <=> D-Lysine (R00460, EC 5.1.1.10). Catalysed by amino-acid racemase: AB8B23_06875.
- UDP-N-acetyl-alpha-D-glucosamine <=> UDP-3-O-(3-hydroxytetradecanoyl)-N-acetylglucosamine. (3R)-3-Hydroxytetradecanoyl-[acyl-carrier protein] + UDP-N-acetyl-alpha-D-glucosamine <=> Acyl-carrier protein + UDP-3-O-(3-hydroxytetradecanoyl)-N-acetylglucosamine (R04567, EC 2.3.1.129). Catalysed by UDP-N-acetylglucosamine acyltransferase: lpxA (AB8B23_06370).
- UDP-3-O-(3-hydroxytetradecanoyl)-N-acetylglucosamine <=> UDP-3-O-(3-hydroxytetradecanoyl)-D-glucosamine. UDP-3-O-(3-hydroxytetradecanoyl)-N-acetylglucosamine + H2O <=> UDP-3-O-(3-hydroxytetradecanoyl)-D-glucosamine + Acetate (R04587, EC 3.5.1.108). Catalysed by UDP-3-O-[3-hydroxymyristoyl] N-acetylglucosamine deacetylase: lpxC (AB8B23_06380).
- UDP-3-O-(3-hydroxytetradecanoyl)-D-glucosamine <=> UDP-2,3-bis(3-hydroxytetradecanoyl)glucosamine. UDP-3-O-(3-hydroxytetradecanoyl)-D-glucosamine + (3R)-3-Hydroxytetradecanoyl-[acyl-carrier protein] <=> UDP-2,3-bis(3-hydroxytetradecanoyl)glucosamine + Acyl-carrier protein (R04550, EC 2.3.1.191). Catalysed by UDP-3-O-[3-hydroxymyristoyl] glucosamine N-acyltransferase: lpxD (AB8B23_03690).
- Lipid A disaccharide <=> 2,3,2'3'-Tetrakis(3-hydroxytetradecanoyl)-D-glucosaminyl-1,6-beta-D-glucosamine 1,4'-bisphosphate. ATP + Lipid A disaccharide <=> ADP + 2,3,2'3'-Tetrakis(3-hydroxytetradecanoyl)-D-glucosaminyl-1,6-beta-D-glucosamine 1,4'-bisphosphate (R04657, EC 2.7.1.130). Catalysed by tetraacyldisaccharide 4'-kinase: lpxK (AB8B23_01120).
- Glycine <=> Ammonia. Glycine + Tetrahydrofolate + NAD+ <=> 5,10-Methylenetetrahydrofolate + Ammonia + CO2 + NADH + H+ (R01221, EC 1.4.1.27). Catalysed by dihydrolipoyl dehydrogenase: lpdA.
- GTP <=> 2,5-Diamino-6-(5-phospho-D-ribosylamino)pyrimidin-4(3H)-one. GTP + 4 H2O <=> Formate + 2,5-Diamino-6-(5-phospho-D-ribosylamino)pyrimidin-4(3H)-one + 2 Orthophosphate (R00425, EC 3.5.4.25). Catalysed by 3,4-dihydroxy 2-butanone 4-phosphate synthase / GTP cyclohydrolase II: AB8B23_08820.
- 2,5-Diamino-6-(5-phospho-D-ribosylamino)pyrimidin-4(3H)-one <=> 5-Amino-6-(5'-phosphoribosylamino)uracil. 2,5-Diamino-6-(5-phospho-D-ribosylamino)pyrimidin-4(3H)-one + H2O <=> 5-Amino-6-(5'-phosphoribosylamino)uracil + Ammonia (R03459, EC 3.5.4.26). Catalysed by diaminohydroxyphosphoribosylaminopyrimidine deaminase / 5-amino-6-(5-phosphoribosylamino)uracil reductase: ribD (AB8B23_08810).
- 5-Amino-6-(5'-phosphoribosylamino)uracil <=> 5-Amino-6-(5'-phospho-D-ribitylamino)uracil. 5-Amino-6-(5'-phospho-D-ribitylamino)uracil + NADP+ <=> 5-Amino-6-(5'-phosphoribosylamino)uracil + NADPH + H+ (R03458, EC 1.1.1.193). Catalysed by diaminohydroxyphosphoribosylaminopyrimidine deaminase / 5-amino-6-(5-phosphoribosylamino)uracil reductase: ribD.
- D-Ribulose 5-phosphate <=> L-3,4-Dihydroxybutan-2-one 4-phosphate. D-Ribulose 5-phosphate <=> L-3,4-Dihydroxybutan-2-one 4-phosphate + Formate (R07281, EC 4.1.99.12). Catalysed by 3,4-dihydroxy 2-butanone 4-phosphate synthase / GTP cyclohydrolase II: AB8B23_08820.
- 5-Amino-6-(1-D-ribitylamino)uracil + L-3,4-Dihydroxybutan-2-one 4-phosphate <=> 6,7-Dimethyl-8-(D-ribityl)lumazine. 5-Amino-6-(1-D-ribitylamino)uracil + L-3,4-Dihydroxybutan-2-one 4-phosphate <=> 6,7-Dimethyl-8-(D-ribityl)lumazine + 2 H2O + Orthophosphate (R04457, EC 2.5.1.78). Catalysed by 6,7-dimethyl-8-ribityllumazine synthase: ribE (AB8B23_08805).
- Adenylyl-[sulfur-carrier protein] <=> Thiocarboxy-[sulfur-carrier protein]. [Enzyme]-S-sulfanylcysteine + Adenylyl-[sulfur-carrier protein] + Reduced acceptor <=> AMP + Thiocarboxy-[sulfur-carrier protein] + [Enzyme]-cysteine + Acceptor (R07461, EC 2.8.1.4). Catalysed by tRNA uracil 4-sulfurtransferase: thiI (AB8B23_02035).
- L-Homoserine <=> O-Succinyl-L-homoserine. Succinyl-CoA + L-Homoserine <=> CoA + O-Succinyl-L-homoserine (R01777, EC 2.3.1.46). Catalysed by homoserine O-succinyltransferase/O-acetyltransferase: metA (AB8B23_06330).
- L-Homoserine <=> O-Phospho-L-homoserine. ATP + L-Homoserine <=> ADP + O-Phospho-L-homoserine (R01771, EC 2.7.1.39). Catalysed by homoserine kinase: thrB (AB8B23_07255).
- L-Cystathionine <=> L-Homocysteine. L-Cystathionine + H2O <=> L-Homocysteine + Ammonia + Pyruvate (R01286, EC 4.4.1.13). Catalysed by cysteine-S-conjugate beta-lyase: AB8B23_03640.
- L-Homocysteine <=> L-Methionine. 5-Methyltetrahydrofolate + L-Homocysteine <=> Tetrahydrofolate + L-Methionine (R00946, EC 2.1.1.13). Catalysed by 5-methyltetrahydrofolate--homocysteine methyltransferase: metH (AB8B23_07230).
- Nicotinate D-ribonucleotide <=> Deamino-NAD+. ATP + Nicotinate D-ribonucleotide <=> Diphosphate + Deamino-NAD+ (R03005, EC 2.7.7.1). Catalysed by HTH-type transcriptional regulator, transcriptional repressor of NAD biosynthesis genes: nadR (AB8B23_02050), nadR (AB8B23_02365).
- Oxaloacetate + Propanoyl-CoA <=> 2-Methylcitrate. 2-Methylcitrate + CoA <=> Propanoyl-CoA + Oxaloacetate + H2O (R00931, EC 2.3.3.5). Catalysed by 2-methylcitrate synthase: AB8B23_05325.
- L-Leucine <=> 4-Methyl-2-oxopentanoate. L-Leucine + 2-Oxoglutarate <=> 4-Methyl-2-oxopentanoate + L-Glutamate (R01090, EC 2.6.1.42). Catalysed by branched-chain amino acid aminotransferase: AB8B23_10175.
- N-Acetyl-L-glutamate <=> N-Acetyl-L-glutamate 5-phosphate. ATP + N-Acetyl-L-glutamate <=> ADP + N-Acetyl-L-glutamate 5-phosphate (R02649, EC 2.7.2.8). Catalysed by acetylglutamate kinase: argB (AB8B23_09275).
- N-Acetyl-L-glutamate 5-phosphate <=> N-Acetyl-L-glutamate 5-semialdehyde. N-Acetyl-L-glutamate 5-semialdehyde + Orthophosphate + NADP+ <=> N-Acetyl-L-glutamate 5-phosphate + NADPH + H+ (R03443, EC 1.2.1.38). Catalysed by N-acetyl-gamma-glutamyl-phosphate reductase: argC (AB8B23_09285).
- Indoleglycerol phosphate <=> Indole. Indoleglycerol phosphate <=> Indole + D-Glyceraldehyde 3-phosphate (R02340, EC 4.2.1.20). Catalysed by tryptophan synthase alpha chain: trpA.
- Pantetheine 4'-phosphate <=> Dephospho-CoA. ATP + Pantetheine 4'-phosphate <=> Diphosphate + Dephospho-CoA (R03035, EC 2.7.7.3). Catalysed by pantetheine-phosphate adenylyltransferase: coaD (AB8B23_08495).
- Acetyl phosphate <=> Acetyl-CoA. Acetyl-CoA + Orthophosphate <=> CoA + Acetyl phosphate (R00230, EC 2.3.1.8). Catalysed by phosphate acetyltransferase: pta (AB8B23_10455).
- D-Glucose 1-phosphate <=> UDP-glucose. UTP + D-Glucose 1-phosphate <=> Diphosphate + UDP-glucose (R00289, EC 2.7.7.9). Catalysed by UTP--glucose-1-phosphate uridylyltransferase: galU (AB8B23_06505).
- 5,10-Methylenetetrahydrofolate <=> 5-Methyltetrahydrofolate. 5-Methyltetrahydrofolate + NAD+ <=> 5,10-Methylenetetrahydrofolate + NADH + H+ (R07168, EC 1.5.1.54). Catalysed by methylenetetrahydrofolate reductase (NADH): metF (AB8B23_09670).
- D-Glyceraldehyde 3-phosphate <=> 3-Phospho-D-glycerate. D-Glyceraldehyde 3-phosphate + NADP+ + H2O <=> 3-Phospho-D-glycerate + NADPH + H+ (R01058, EC 1.2.1.9). Catalysed by glyceraldehyde-3-phosphate dehydrogenase (NADP+): AB8B23_01390.
- Thiamin monophosphate <=> Thiamine. Thiamin monophosphate + H2O <=> Thiamine + Orthophosphate (R02135, EC 3.1.3.100). Catalysed by ribosome biogenesis GTPase / thiamine phosphate phosphatase: rsgA (AB8B23_01170).
- Thiamine <=> Thiamin diphosphate. ATP + Thiamine <=> AMP + Thiamin diphosphate (R00619, EC 2.7.6.2). Catalysed by thiamine pyrophosphokinase: AB8B23_11900.
- Carbamoyl phosphate <=> N-Carbamoyl-L-aspartate. Carbamoyl phosphate + L-Aspartate <=> Orthophosphate + N-Carbamoyl-L-aspartate (R01397, EC 2.1.3.2). Catalysed by aspartate carbamoyltransferase catalytic subunit: pyrB (AB8B23_07410); aspartate carbamoyltransferase regulatory subunit: pyrI (AB8B23_07405).
- Orotate + 5-Phospho-alpha-D-ribose 1-diphosphate <=> Orotidine 5'-phosphate. Orotidine 5'-phosphate + Diphosphate <=> Orotate + 5-Phospho-alpha-D-ribose 1-diphosphate (R01870, EC 2.4.2.10). Catalysed by orotate phosphoribosyltransferase: pyrE (AB8B23_07380).
- Orotidine 5'-phosphate <=> UMP. Orotidine 5'-phosphate <=> UMP + CO2 (R00965, EC 4.1.1.23). Catalysed by orotidine-5'-phosphate decarboxylase: pyrF (AB8B23_07395).
- L-Threonine <=> 2-Oxobutanoate. L-Threonine <=> 2-Oxobutanoate + Ammonia (R00996, EC 4.3.1.19). Catalysed by threonine dehydratase: ilvA (AB8B23_06895).
- L-Tyrosine <=> 3-(4-Hydroxyphenyl)pyruvate. L-Tyrosine + 2-Oxoglutarate <=> 3-(4-Hydroxyphenyl)pyruvate + L-Glutamate (R00734, EC 2.6.1.9). Catalysed by histidinol-phosphate aminotransferase: hisC.
- O-Phospho-L-homoserine <=> L-Threonine. O-Phospho-L-homoserine + H2O <=> L-Threonine + Orthophosphate (R01466, EC 4.2.3.1). Catalysed by threonine synthase: thrC (AB8B23_03860).
- Dephospho-CoA <=> CoA. ATP + Dephospho-CoA <=> ADP + CoA (R00130, EC 2.7.1.24). Catalysed by dephospho-CoA kinase: coaE (AB8B23_02395).
- L-Serine <=> Pyruvate. L-Serine <=> Pyruvate + Ammonia (R00220, EC 4.3.1.19). Catalysed by threonine dehydratase: ilvA.

This pathway is Metabolic pathways - Leptotrichia mesophila.
KEGG pathway lmes01100
